cytokinin biosynthesis in an organism or community that the file does not name
Subsystem of Model Exported from COBRA Toolbox (emilpaulitz/PCM), a genome-scale metabolic model of an organism or community that the file does not name. It holds 6 reactions and 1 gene.

- Adenosine 5-monophosphate + 2 H+, proton + Dimethylallyl_diphosphate -> Diphosphate, Pyrophosphate + N6-Prenyladenosine 5'-phosphate in the chloroplast. 2-isopentenyl-diphosphate:AMP delta2-isopentenyltransferase (EC 2.5.1.27), no gene assigned. Rhea 15285, 15286; KEGG R04038; MetaNetX MNXR108610.
- O2, oxygen + H+, proton + [Reduced NADPH---hemoprotein reductase] + N6-Prenyladenosine 5'-phosphate <-> H2O, water + [Oxidized NADPH---hemoprotein reductase] + trans-Zeatin riboside monophosphate in the chloroplast. isopentenyladenosine-5'-monophosphate,NADPH---hemoprotein reductase:oxygen oxidoreductase (trans-zeatin-riboside-monophosphate-forming) (EC 1.14.13.-), no gene assigned. KEGG R08055; MetaNetX MNXR111636.
- H2O, water + trans-Zeatin riboside monophosphate <-> Orthophosphate + 2 H+, proton + trans-Zeatin riboside in the chloroplast. trans-Zeatin riboside monophosphate dephosphorylation, no gene assigned. KEGG R08070; MetaNetX MNXR139587.
- Adenosine 5-diphosphate + 3 H+, proton + Dimethylallyl_diphosphate -> Diphosphate, Pyrophosphate + N6-Prenyladenosine 5'-diphosphate in the chloroplast. dimethylallyl-diphosphate:ADP dimethylallyltransferase (EC 2.5.1.112), encoded by ATKyr_1_1G33090. Rhea 36327, 36328; KEGG R08052; MetaNetX MNXR111633.
- Adenosine 5-triphosphate + 4 H+, proton + Dimethylallyl_diphosphate -> Diphosphate, Pyrophosphate + N6-Prenyladenosine 5'-triphosphate in the chloroplast. dimethylallyl-diphosphate:ATP dimethylallyltransferase (EC 2.5.1.112), encoded by ATKyr_1_1G33090. Rhea 36331, 36332; KEGG R08051; MetaNetX MNXR111632.
- trans-Zeatin riboside [chloroplast] -> trans-Zeatin riboside [cytosol]. trans-zeatin riboside transporter, precursor for zeatin/cytokininin production, no gene assigned.